One subsystem of SRR9205885.asm1 (Gibbons-Lab/2021_microbiome_course_data), a genome-scale metabolic model of an organism or community that the file does not name: 7 reactions and 2 genes.
The model file names no subsystems; reactions are grouped by the subsystem or pathway that their identifiers have in BiGG, VMH, KEGG or MetaCyc, so a group may be only a fragment of its pathway.

1. Levulinate CoA ligase
   4 Oxopentanoate + ATP + Coenzyme A → 4 Oxopentanoyl CoA + AMP + Diphosphate  (cytosol)
   Genes: k141_5_446

2. 4 Oxopentanoyl CoA 4 dehydrogenase (NAD)
   4 Oxopentanoyl CoA + H+ + Nicotinamide adenine dinucleotide - reduced → 4 Hydroxypentanoyl CoA + Nicotinamide adenine dinucleotide  (cytosol)
   Genes: k141_28_89

3. 4 Hydroxypentanoyl CoA kinase
   4 Hydroxypentanoyl CoA + ATP → 4 Phosphooxypentanoyl CoA + ADP + H+  (cytosol)

4. 4 (Phosphooxy pentanoyl CoA mutase
   4 Phosphooxypentanoyl CoA → 3 Pentenoyl CoA + Phosphate  (cytosol)

5. 4 (Phosphooxy pentanoyl CoA mutase
   3 Pentenoyl CoA ⇌ 2 Pentenoyl CoA  (cytosol)

6. 4 (Phosphooxy pentanoyl CoA mutase
   2 Pentenoyl CoA + H2O → 3-Hydroxypentoyl-CoA  (cytosol)

7. 4 Oxopentanoyl CoA 4 dehydrogenase (NADP)
   4 Oxopentanoyl CoA + H+ + Nicotinamide adenine dinucleotide phosphate - reduced → 4 Hydroxypentanoyl CoA + Nicotinamide adenine dinucleotide phosphate  (cytosol)
   Genes: k141_28_89

Subsystem: Alternate Carbon, Levulinate Metabolism